Bile acid recycling in Homo sapiens
Subsystem of blankName (saracardoso/Metabolic_Models), a genome-scale metabolic model of Homo sapiens. It holds 33 reactions and 16 genes.

1. MAR01847, EC 3.1.6.2
   H2O + sulfoglycolithocholate => glycolithocholate + H+ + sulfate  (cytosol)
   Genes: STS
   Evidence: PMID 1606923, 10049998 Closed in the default model.

2. MAR01848, EC 6.2.1.7
   AMP + choloyl-CoA + PPi <=> ATP + cholate + CoA  (endoplasmic reticulum)
   Genes: SLC27A5 or SLC27A2
   Evidence: PMID 10749848, 10884298, 438652

3. MAR01875
   cholate [extracellular] + GSH [cytosol] + HCO3- [cytosol] <=> cholate [cytosol] + GSH [extracellular] + HCO3- [extracellular]
   Genes: SLC7A9 or SLCO1A2 or SLCO1B3
   Evidence: PMID 11076394, 11076396, 14579113

4. MAR01883
   glutathionyl-leukotriene C4 [cytosol] + glycocholate [extracellular] + HCO3- [cytosol] <=> glutathionyl-leukotriene C4 [extracellular] + glycocholate [cytosol] + HCO3- [extracellular]
   Genes: SLC7A9 or SLCO1A2 or SLCO1B3
   Evidence: PMID 11076394, 11076396, 14579113

5. MAR01868
   ATP [cytosol] + glycocholate [cytosol] + H2O [cytosol] => ADP [cytosol] + glycocholate [extracellular] + H+ [cytosol] + Pi [cytosol]
   Genes: ABCB11 or ABCC3 or ABCC4 or SLC51A or SLC51B or ABCC11
   Evidence: PMID 12663868, 17404808, 11076396 Closed in the default model.

6. MAR01862
   glycocholate [extracellular] + Na+ [extracellular] => glycocholate [cytosol] + Na+ [cytosol]
   Genes: SLC10A1 or SLC10A2
   Evidence: PMID 15297262 Closed in the default model.

7. MAR01863
   glycocholate [extracellular] + 2 Na+ [extracellular] => glycocholate [cytosol] + 2 Na+ [cytosol]
   Genes: SLC10A1 or SLC10A2
   Evidence: PMID 11076396, 11819755, 17404808, 6384004 Closed in the default model.

8. MAR01876
   glycocholate [extracellular] + GSH [cytosol] + HCO3- [cytosol] => glycocholate [cytosol] + GSH [extracellular] + HCO3- [extracellular]
   Genes: SLC7A9 or SLCO1A2 or SLCO1B3
   Evidence: PMID 11076394, 11076396, 14579113 Closed in the default model.

9. MAR01887
   chenodiol [extracellular] + HCO3- [cytosol] + S-glutathionyl-2-4-dinitrobenzene [cytosol] <=> chenodiol [cytosol] + HCO3- [extracellular] + S-glutathionyl-2-4-dinitrobenzene [extracellular]
   Genes: SLC7A9 or SLCO1A2 or SLCO1B3
   Evidence: PMID 11076394, 11076396, 14579113

10. MAR01853
   ATP [cytosol] + chenodiol [cytosol] + H2O [cytosol] => ADP [cytosol] + chenodiol [extracellular] + H+ [cytosol] + Pi [cytosol]
   Genes: ABCC2 or ABCC1
   Evidence: PMID 14716480, 15209530, 15297262 Closed in the default model.

11. MAR01864
   chenodiol [extracellular] + 2 Na+ [extracellular] => chenodiol [cytosol] + 2 Na+ [cytosol]
   Genes: SLC10A1 or SLC10A2
   Evidence: PMID 11076396, 11819755, 17404808, 6384004 Closed in the default model.

12. MAR01888
   chenodiol [extracellular] + HCO3- [cytosol] + S-glutathionyl-ethacrynic acid [cytosol] <=> chenodiol [cytosol] + HCO3- [extracellular] + S-glutathionyl-ethacrynic acid [extracellular]
   Genes: SLC7A9 or SLCO1A2 or SLCO1B3
   Evidence: PMID 11076394, 11076396, 14579113

13. MAR01890
   HCO3- [cytosol] + S-glutathionyl-2-4-dinitrobenzene [cytosol] + taurocholate [extracellular] <=> HCO3- [extracellular] + S-glutathionyl-2-4-dinitrobenzene [extracellular] + taurocholate [cytosol]
   Genes: SLC7A9 or SLCO1A2 or SLCO1B3
   Evidence: PMID 11076394, 11076396, 14579113

14. MAR01894
   HCO3- [cytosol] + S-glutathionyl-ethacrynic acid [cytosol] + taurochenodeoxycholate [extracellular] <=> HCO3- [extracellular] + S-glutathionyl-ethacrynic acid [extracellular] + taurochenodeoxycholate [cytosol]
   Genes: SLC7A9 or SLCO1A2 or SLCO1B3
   Evidence: PMID 11076394, 11076396, 14579113

15. MAR01872
   ATP [cytosol] + H2O [cytosol] + taurochenodeoxycholate [cytosol] => ADP [cytosol] + H+ [cytosol] + Pi [cytosol] + taurochenodeoxycholate [extracellular]
   Genes: ABCB11 or ABCC1 or ABCC3 or ABCC4 or SLC51A or SLC51B
   Evidence: PMID 12663868, 17404808, 11076396 Closed in the default model.

16. MAR01866
   2 Na+ [extracellular] + taurochenodeoxycholate [extracellular] => 2 Na+ [cytosol] + taurochenodeoxycholate [cytosol]
   Genes: SLC10A1 or SLC10A2
   Evidence: PMID 11076396, 11819755, 17404808, 6384004 Closed in the default model.

17. MAR01879
   GSH [cytosol] + HCO3- [cytosol] + taurochenodeoxycholate [extracellular] => GSH [extracellular] + HCO3- [extracellular] + taurochenodeoxycholate [cytosol]
   Genes: SLC7A9 or SLCO1A2 or SLCO1B3
   Evidence: PMID 11076394, 11076396, 14579113 Closed in the default model.

18. MAR01892
   glutathionyl-leukotriene C4 [cytosol] + HCO3- [cytosol] + taurochenodeoxycholate [extracellular] => glutathionyl-leukotriene C4 [extracellular] + HCO3- [extracellular] + taurochenodeoxycholate [cytosol]
   Genes: SLC7A9 or SLCO1A2 or SLCO1B3
   Evidence: PMID 11076394, 11076396, 14579113 Closed in the default model.

19. MAR01893
   HCO3- [cytosol] + S-glutathionyl-2-4-dinitrobenzene [cytosol] + taurochenodeoxycholate [extracellular] => HCO3- [extracellular] + S-glutathionyl-2-4-dinitrobenzene [extracellular] + taurochenodeoxycholate [cytosol]
   Genes: SLC7A9 or SLCO1A2 or SLCO1B3
   Evidence: PMID 11076394, 11076396, 14579113 Closed in the default model.

20. MAR01870
   ATP [cytosol] + H2O [cytosol] + taurocholate [cytosol] => ADP [cytosol] + H+ [cytosol] + Pi [cytosol] + taurocholate [extracellular]
   Genes: ABCB11 or ABCC3 or ABCC4 or SLC51A or SLC51B or ABCC11
   Evidence: PMID 12663868, 17404808, 11076396 Closed in the default model.

21. MAR01865
   2 Na+ [extracellular] + taurocholate [extracellular] => 2 Na+ [cytosol] + taurocholate [cytosol]
   Genes: SLC10A1 or SLC10A2
   Evidence: PMID 11076396, 11819755, 17404808, 6384004 Closed in the default model.

22. MAR01877
   GSH [cytosol] + HCO3- [cytosol] + taurocholate [extracellular] => GSH [extracellular] + HCO3- [extracellular] + taurocholate [cytosol]
   Genes: SLC7A9 or SLCO1A2 or SLCO1B3
   Evidence: PMID 11076394, 11076396, 14579113 Closed in the default model.

23. MAR01889
   glutathionyl-leukotriene C4 [cytosol] + HCO3- [cytosol] + taurocholate [extracellular] => glutathionyl-leukotriene C4 [extracellular] + HCO3- [extracellular] + taurocholate [cytosol]
   Genes: SLC7A9 or SLCO1A2 or SLCO1B3
   Evidence: PMID 11076394, 11076396, 14579113 Closed in the default model.

24. MAR01891
   HCO3- [cytosol] + S-glutathionyl-ethacrynic acid [cytosol] + taurocholate [extracellular] => HCO3- [extracellular] + S-glutathionyl-ethacrynic acid [extracellular] + taurocholate [cytosol]
   Genes: SLC7A9 or SLCO1A2 or SLCO1B3
   Evidence: PMID 11076394, 11076396, 14579113 Closed in the default model.

25. MAR01886
   chenodiol [extracellular] + glutathionyl-leukotriene C4 [cytosol] + HCO3- [cytosol] => chenodiol [cytosol] + glutathionyl-leukotriene C4 [extracellular] + HCO3- [extracellular]
   Genes: SLC7A9 or SLCO1A2 or SLCO1B3
   Evidence: PMID 11076394, 11076396, 14579113 Closed in the default model.

26. MAR01884
   glycocholate [extracellular] + HCO3- [cytosol] + S-glutathionyl-2-4-dinitrobenzene [cytosol] => glycocholate [cytosol] + HCO3- [extracellular] + S-glutathionyl-2-4-dinitrobenzene [extracellular]
   Genes: SLC7A9 or SLCO1A2 or SLCO1B3
   Evidence: PMID 11076394, 11076396, 14579113 Closed in the default model.

27. MAR01885
   glycocholate [extracellular] + HCO3- [cytosol] + S-glutathionyl-ethacrynic acid [cytosol] => glycocholate [cytosol] + HCO3- [extracellular] + S-glutathionyl-ethacrynic acid [extracellular]
   Genes: SLC7A9 or SLCO1A2 or SLCO1B3
   Evidence: PMID 11076394, 11076396, 14579113 Closed in the default model.

28. MAR01880
   cholate [extracellular] + glutathionyl-leukotriene C4 [cytosol] + HCO3- [cytosol] => cholate [cytosol] + glutathionyl-leukotriene C4 [extracellular] + HCO3- [extracellular]
   Genes: SLC7A9 or SLCO1A2 or SLCO1B3
   Evidence: PMID 11076394, 11076396, 14579113 Closed in the default model.

29. MAR01881
   cholate [extracellular] + HCO3- [cytosol] + S-glutathionyl-2-4-dinitrobenzene [cytosol] => cholate [cytosol] + HCO3- [extracellular] + S-glutathionyl-2-4-dinitrobenzene [extracellular]
   Genes: SLC7A9 or SLCO1A2 or SLCO1B3
   Evidence: PMID 11076394, 11076396, 14579113 Closed in the default model.

30. MAR01882
   cholate [extracellular] + HCO3- [cytosol] + S-glutathionyl-ethacrynic acid [cytosol] => cholate [cytosol] + HCO3- [extracellular] + S-glutathionyl-ethacrynic acid [extracellular]
   Genes: SLC7A9 or SLCO1A2 or SLCO1B3
   Evidence: PMID 11076394, 11076396, 14579113 Closed in the default model.

31. MAR01896
   ATP [cytosol] + bilirubin-bisglucuronoside [cytosol] + H2O [cytosol] => ADP [cytosol] + bilirubin-bisglucuronoside [extracellular] + H+ [cytosol] + Pi [cytosol]
   Genes: ABCC2 or ABCC1 or ABCC3
   Evidence: PMID 16983557, 16847695 Closed in the default model.

32. MAR01867
   glycochenodeoxycholate [extracellular] + 2 Na+ [extracellular] => glycochenodeoxycholate [cytosol] + 2 Na+ [cytosol]
   Genes: SLC10A1 or SLC10A2
   Evidence: PMID 11076396, 11819755, 17404808, 6384004 Closed in the default model.

33. MAR01874
   ATP [cytosol] + glycochenodeoxycholate [cytosol] + H2O [cytosol] => ADP [cytosol] + glycochenodeoxycholate [extracellular] + H+ [cytosol] + Pi [cytosol]
   Genes: ABCB11 or ABCC3 or ABCC4 or SLC51A or SLC51B
   Evidence: PMID 12663868, 17404808, 11076396 Closed in the default model.